Peptidoglycan biosynthesis in Zunongwangia profunda (strain DSM 18752 / CCTCC AB 206139 / SM-A87)
Subsystem of Path2Models BMID000000141111, a genome-scale metabolic model of Zunongwangia profunda (strain DSM 18752 / CCTCC AB 206139 / SM-A87). It holds 14 reactions and 10 genes.
The model assigns no subsystems; reactions are grouped by the KEGG pathway of their KEGG reaction, so a group may be only a fragment of its pathway. Arrows are two-way because the pipeline did not curate directions.

1. UDP-N-acetylmuramoyl-L-alanyl-D-glutamyl-meso-2,6-diaminoheptanedioate:D-alanyl-D-alanine ligase(ADP-forming) (MNXR5251_i), EC 6.3.2.10, 6.3.2.15
   H(+) + UDP-N-acetylmuramoyl-L-alanyl-D-glutamyl-6-carboxy-L-lysyl-D-alanyl-D-alanine + ADP + phosphate ⇌ UDP-N-acetylmuramoyl-L-alanyl-D-gamma-glutamyl-meso-2,6-diaminoheptanedioate(4-) + ATP + D-alanyl-D-alanine  (intracellular)
   Genes: ZPR_RS18600 [ZPR_3928]

2. D-alanine:D-alanine ligase (ADP-forming) (MNXR614_i), EC 6.3.2.4
   H(+) + D-alanyl-D-alanine + ADP + phosphate ⇌ 2 D-alanine zwitterion + ATP  (intracellular)
   Genes: ZPR_RS03940 [ZPR_0820]

3. UDP-N-acetylmuramoyl-L-alanyl-D-glutamyl-L-lysine:alanyl-D-alanine ligase (ADP-forming) (MNXR56012_i), EC 6.3.2.10
   H(+) + ADP + UDP-N-acetyl-alpha-D-muramoyl-L-alanyl-gamma-D-glutamyl-L-lysyl-D-alanyl-D-alanine + phosphate ⇌ ATP + D-alanyl-D-alanine + UDP-N-acetylmuramoyl-L-alanyl-D-gamma-glutamyl-L-lysine(3-)  (intracellular)
   Genes: ZPR_RS18600 [ZPR_3928]

4. UDP-N-acetylmuramoyl-L-alanyl-D-glutamate:(L)-meso-2,6-diaminoheptanedioate gamma-ligase (ADP-forming) (MNXR5186_i), EC 6.3.2.13
   H(+) + UDP-N-acetylmuramoyl-L-alanyl-D-gamma-glutamyl-meso-2,6-diaminoheptanedioate(4-) + ADP + phosphate ⇌ ATP + meso-2,6-diaminopimelic acid dizwitterion + UDP-N-acetylmuramoyl-L-alanyl-D-glutamate(4-)  (intracellular)
   Genes: ZPR_RS18035 [ZPR_3812]

5. UDP-N-acetylmuramoyl-L-alanine:D-glutamate ligase(ADP-forming) (MNXR5205_i), EC 6.3.2.9
   H(+) + ADP + phosphate + UDP-N-acetylmuramoyl-L-alanyl-D-glutamate(4-) ⇌ UDP-N-acetylmuramoyl-L-alaninate(3-) + ATP + D-glutamate  (intracellular)
   Genes: murD [ZPR_3810]

6. UDP-N-acetylmuramate:L-alanine ligase (ADP-forming) (MNXR55986_i), EC 6.3.2.8
   H(+) + UDP-N-acetylmuramoyl-L-alaninate(3-) + ADP + phosphate ⇌ ATP + L-alanine zwitterion + UDP-N-acetyl-alpha-D-muramate  (intracellular)
   Genes: murC [ZPR_3807]

7. UDP-N-acetylmuramate:NADP+ oxidoreductase (MNXR56251_i), EC 1.1.1.158
   H(+) + NADH(2-) + UDP-N-acetyl-3-O-(1-carboxylatovinyl)-alpha-D-glucosamine ⇌ UDP-N-acetyl-alpha-D-muramate + NAD(+)  (intracellular)
   Genes: murB [ZPR_3743]

8. UDP-N-acetylmuramate:NADP+ oxidoreductase (MNXR55988_i), EC 1.1.1.158
   H(+) + UDP-N-acetyl-3-O-(1-carboxylatovinyl)-alpha-D-glucosamine + NADPH ⇌ NADP(+) + UDP-N-acetyl-alpha-D-muramate  (intracellular)
   Genes: murB [ZPR_3743]

9. undecaprenyl-diphosphate phosphohydrolase (MNXR56541_i), EC 3.6.1.27
   H2O + Undecaprenyl diphosphate ⇌ H(+) + ditrans,octacis-undecaprenyl phosphate + phosphate  (intracellular)
   Genes: ZPR_RS21015 [ZPR_4441]

10. UDPMurAc(oyl-L-Ala-D-gamma-Glu-L-Lys-D-Ala-D-Ala):undecaprenyl-phosphate phospho-N-acetylmuramoyl-pentapeptide-transferase (MNXR59903_i), EC 2.7.8.13
   undecaprenyldiphosphonato-N-acetylmuramoyl-L-alanyl-D-gamma-glutamyl-L-lysyl-D-alanyl-D-alanine + UMP(2-) ⇌ UDP-N-acetyl-alpha-D-muramoyl-L-alanyl-gamma-D-glutamyl-L-lysyl-D-alanyl-D-alanine + ditrans,octacis-undecaprenyl phosphate  (intracellular)
   Genes: mraY [ZPR_3811]

11. UDP-N-acetylmuramoyl-L-alanyl-gamma-D-glutamyl-meso-2,6-diaminopimeloyl-D-alanyl-D-alanine:undecaprenyl-phosphate phospho-N-acetylmuramoyl-pentapeptide-transferase (MNXR36199_i), EC 2.7.8.13
   UDP-N-acetylmuramoyl-L-alanyl-D-glutamyl-6-carboxy-L-lysyl-D-alanyl-D-alanine + ditrans,octacis-undecaprenyl phosphate ⇌ N-acetylmuramoyl-L-alanyl-D-glutamyl-meso-2,6-diaminopimelyl-D-alanyl-D-alanine-diphosphoundecaprenol + UMP(2-)  (intracellular)
   Genes: mraY [ZPR_3811]

12. UDP-N-acetyl-D-glucosamine:undecaprenyl-diphospho-N-acetylmuramoyl-L-alanyl-gamma-D-glutamyl-meso-2,6-diaminopimeloyl-D-alanyl-D-alanine 4-beta-N-acetylglucosaminlytransferase (MNXR55985_i), EC 2.4.1.227
   H(+) + N-acetylmuramoyl-L-alanyl-D-glutamyl-meso-2,6-diaminopimelyl-D-alanyl-D-alanine-diphosphoundecaprenyl-N-acetylglucosamine + UDP ⇌ N-acetylmuramoyl-L-alanyl-D-glutamyl-meso-2,6-diaminopimelyl-D-alanyl-D-alanine-diphosphoundecaprenol + UDP-N-acetyl-alpha-D-glucosamine(2-)  (intracellular)
   Genes: murG [ZPR_3808]

13. Phosphoenolpyruvate:UDP-N-acetyl-D-glucosamine 1-carboxyvinyl-transferase (MNXR55980_i), EC 2.5.1.7
   UDP-N-acetyl-alpha-D-glucosamine(2-) + phosphoenolpyruvate ⇌ UDP-N-acetyl-3-O-(1-carboxylatovinyl)-alpha-D-glucosamine + phosphate  (intracellular)
   Genes: murA [ZPR_2530]

14. UDP-N-acetyl-D-glucosamine:N-acetyl-alpha-D-muramyl(oyl-L-Ala-gamma-D-Glu-L-Lys-D-Ala-D-Ala)-diphosphoundecaprenol 4-beta-N-acetylglucosaminlytransferase (MNXR55984_i), EC 2.4.1.227
   H(+) + undecaprenyldiphosphonato-N-acetyl-(N-acetylglucosaminyl)muramoyl-L-alanyl-gamma-D-glutamyl-L-lysyl-D-alanyl-D-alanine + UDP ⇌ undecaprenyldiphosphonato-N-acetylmuramoyl-L-alanyl-D-gamma-glutamyl-L-lysyl-D-alanyl-D-alanine + UDP-N-acetyl-alpha-D-glucosamine(2-)  (intracellular)
   Genes: murG [ZPR_3808]